Butanoate metabolism - Erwinia sp. LJJL01
KEGG pathway erwl00650
Organism: Erwinia sp. LJJL01 (Prokaryotes > Bacteria > Enterobacteria > Erwinia)
The steps and any description are KEGG's general ones. This genome's genes are matched to them by orthology.
Only part of this genome's gene assignments is listed here.
Class: Metabolism > Carbohydrate metabolism

Reactions
  Succinate <=> Fumarate. Quinone + Succinate <=> Hydroquinone + Fumarate (R02164, EC 1.3.5.1). Catalysed by succinate dehydrogenase flavoprotein subunit: frdA (ACLI4M_06935).
  Pyruvate => Acetyl-CoA. Acetyl-CoA + Formate <=> CoA + Pyruvate (R00212, EC 2.3.1.54). Catalysed by formate C-acetyltransferase: pflB (ACLI4M_17245).
  Pyruvate => (S)-2-Acetolactate. (S)-2-Acetolactate + CO2 <=> 2 Pyruvate (R00226, EC 2.2.1.6). Catalysed by acetolactate synthase I/II/III large subunit: alsS (ACLI4M_09765); acetolactate synthase I/III small subunit: ilvN (ACLI4M_13655); acetolactate synthase II small subunit: ilvM (ACLI4M_10480).
  Butanal => Butanoyl-CoA. Butanal + CoA + NAD+ <=> Butanoyl-CoA + NADH + H+ (R01172, EC 1.2.1.10). Catalysed by acetaldehyde dehydrogenase / alcohol dehydrogenase: adhE (ACLI4M_19925).
  Crotonoyl-CoA <=> (S)-3-Hydroxybutanoyl-CoA. (S)-3-Hydroxybutanoyl-CoA <=> Crotonoyl-CoA + H2O (R03026, EC 4.2.1.17). Catalysed by 3-hydroxyacyl-CoA dehydrogenase / enoyl-CoA hydratase / 3-hydroxybutyryl-CoA epimerase / enoyl-CoA isomerase: fadB (ACLI4M_10845).
  (S)-3-Hydroxybutanoyl-CoA <=> Acetoacetyl-CoA. (S)-3-Hydroxybutanoyl-CoA + NAD+ <=> Acetoacetyl-CoA + NADH + H+ (R01975, EC 1.1.1.35). Catalysed by 3-hydroxyacyl-CoA dehydrogenase / enoyl-CoA hydratase / 3-hydroxybutyryl-CoA epimerase / enoyl-CoA isomerase: fadB.
  (S)-3-Hydroxybutanoyl-CoA <=> (R)-3-Hydroxybutanoyl-CoA (R03276, EC 5.1.2.3). Catalysed by 3-hydroxyacyl-CoA dehydrogenase / enoyl-CoA hydratase / 3-hydroxybutyryl-CoA epimerase / enoyl-CoA isomerase: fadB.
